One subsystem of acl1_transposed_filled_constrained (YahyaFarooqi/AntiGEM), a genome-scale metabolic model of Bacillus subtilis subsp. subtilis str. 168: 5 reactions and 4 genes.
The model file names no subsystems; reactions are grouped by the subsystem or pathway that their identifiers have in BiGG, VMH, KEGG or MetaCyc, so a group may be only a fragment of its pathway.

- ADP + Glycerol 3-phosphate + H+ => ATP + Glycerol in the cytosol. Glycerol kinase (EC 2.7.1.30), encoded by glpK. Rhea 21644, 21645; KEGG R00847; MetaNetX MNXR100348.
- Alpha-D-Ribose 5-phosphate => Alpha-D-Ribose 1-phosphate in the cytosol. Phosphopentomutase (EC 5.4.2.7, 5.4.2.2), encoded by deoB. MetaNetX MNXR103115.
- 2-Deoxy-D-ribose 1-phosphate => 2-Deoxy-D-ribose 5-phosphate in the cytosol. Phosphopentomutase 2 (deoxyribose) (EC 5.4.2.7), encoded by deoB. Rhea 25208, 27660; KEGG R02749; MetaNetX MNXR103116.
- 2-Deoxy-D-ribose 5-phosphate => Acetaldehyde + Glyceraldehyde 3-phosphate in the cytosol. Deoxyribose-phosphate aldolase (EC 4.1.2.4), encoded by deoC. Rhea 12823, 12822; KEGG R01066; MetaNetX MNXR97787.
- D-Glucose 6-phosphate => D-Glucose 1-phosphate in the cytosol. Phosphoglucomutase (EC 5.4.2.2, 5.4.2.8, 5.4.2.5), encoded by glmM. KEGG R08639; MetaNetX MNXR102548.

Genes: glpK, deoC, deoB, glmM

Subsystem: Alternate Carbon Metabolism